Phenylalanine metabolism in Dialister succinatiphilus YIT 11850
Subsystem of 742743.3 (emmamglass/ProbioticsAndWomensHealth), a genome-scale metabolic model of Dialister succinatiphilus YIT 11850. It holds 10 reactions and 17 genes.
The model file names no subsystems; reactions are grouped by the subsystem or pathway that their identifiers have in BiGG, VMH, KEGG or MetaCyc, so a group may be only a fragment of its pathway.
Gene identifiers with a prefix, such as nen:NCHU2750_35540, appear to be sequence matches in KEGG and can belong to other species.

1. N-Benzoylglycine amidohydrolase (rxn01037_c), EC 3.5.1.32
   Hippurate + H2O <=> Benzoate + Glycine  (cytosol)
   Genes: nen:NCHU2750_35540 or pvr:PverR02_11345

2. 3-Hydroxyadipyl-Coa Dehydrogenase (rxn37809_c), EC 1.1.1.157, 1.1.1.35
   (3S)-3-Hydroxyadipyl-CoA + NAD <=> 3-Oxoadipyl-CoA + NADH + H+  (cytosol)
   Genes: ebm:SG0102_27390

3. 2-phenylacetamide amidohydrolase (rxn32389_c), EC 3.5.1.4
   2-Phenylacetamide + H2O + H+ <=> NH3 + PACT  (cytosol)
   Genes: lagg:B0E33_10030

4. Phenylacetate-Coa Ligase (rxn30045_c), EC 6.2.1.30
   PACT + ATP + CoA => Phenylacetyl-CoA + PPi + AMP + 2 H+  (cytosol)
   Genes: dba:Dbac_1405 or dalk:DSCA_28400 or dwd:DSCW_47150

5. R09840 (rxn16681_c), EC 3.1.2.-
   H2O + Phenylacetyl-CoA => 2-phenylacetate + CoA + H+  (cytosol)
   Genes: bprs:CK3_13480

6. Caffeoyl-CoA O-methyltransferase (rxn33688_c), EC 2.1.1.104
   Caffeoyl-CoA + S-Adenosyl-L-methionine <=> Feruloyl-CoA + S-Adenosyl-homocysteine + H+  (cytosol)
   Genes: bce:BC4378

7. 3-oxo-5,6-dehydrosuberyl-CoA thiolase (rxn38535_c), EC 2.3.1.16
   (5Z)-7-carboxy-3-oxohept-5-enoyl-CoA + CoA <=> 5-Carboxy-2-pentenoyl-CoA + Acetyl-CoA  (cytosol)
   Genes: tfr:BR63_00960

8. 2-(1,2-Epoxy-1,2-Dihydrophenyl)Acetyl-Coa Isomerase (rxn16678_c), EC 5.3.3.18
   2-Oxepin-2(3H)-ylideneacetyl-CoA => 2-(1,2-Epoxy-1,2-dihydrophenyl)acetyl-CoA  (cytosol)
   Genes: tfr:BR63_00960

9. Phenylalanine Transaminase (rxn38254_c), EC 2.6.1.1, 2.6.1.5, 2.6.1.57
   L-Glutamate + Phenylpyruvate <=> 2-Oxoglutarate + L-Phenylalanine  (cytosol)
   Genes: dpn:BCB69_00590 or mdv:C5Q96_00430 or dho:Dia5BBH33_18580 or hfe:HFELIS_01330 or pfac:PFJ30894_01276 or taa:NMY3_02534

10. D-Phenylalanine:2-oxoglutarate aminotransferase (rxn01156_c), EC 2.6.1.21
   D-Phenylalanine + 2-Oxoglutarate <=> Phenylpyruvate + D-Glutamate  (cytosol)
   Genes: dho:Dia5BBH33_06070

Genes: dpn:BCB69_00590, mdv:C5Q96_00430, dho:Dia5BBH33_18580, hfe:HFELIS_01330, pfac:PFJ30894_01276, taa:NMY3_02534, nen:NCHU2750_35540, pvr:PverR02_11345, ebm:SG0102_27390, dho:Dia5BBH33_06070, dba:Dbac_1405, dalk:DSCA_28400, dwd:DSCW_47150, lagg:B0E33_10030, bprs:CK3_13480, bce:BC4378, tfr:BR63_00960